One subsystem of KBase model GCF_000300455.3, a genome-scale metabolic model of Kosakonia sacchari SP1: 4 reactions and 4 genes.
The model file names no subsystems; reactions are grouped by the subsystem or pathway that their identifiers have in BiGG, VMH, KEGG or MetaCyc, so a group may be only a fragment of its pathway.

- NADPH + H+ + d-biotin d-sulfoxide ⇌ H2O + NADP + BIOT in the cytosol. Biotin sulfoxide reductase, encoded by C813_RS23830.
- L-Alanine + H+ + Pimeloyl-CoA → CoA + CO2 + 8-Amino-7-oxononanoate in the cytosol. 6-Carboxyhexanoyl-CoA:L-alanine C-carboxyhexanoyltransferase (decarboxylating) (EC 2.3.1.47), encoded by bioF.
- S-Adenosyl-L-methionine + 8-Amino-7-oxononanoate ⇌ 7-8-Diaminononanoate + S-Adenosyl-4-methylthio-2-oxobutanoate in the cytosol. S-Adenosyl-L-methionine:8-amino-7-oxononanoate aminotransferase (EC 2.6.1.62), encoded by bioA.
- ATP + CO2 + 7-8-Diaminononanoate → ADP + Phosphate + 3 H+ + Dethiobiotin in the cytosol. 7,8-Diaminononanoate:carbon-dioxide cyclo-ligase (EC 6.3.3.3), encoded by bioD and bioD.

Subsystem: Biotin metabolism